Glycolysis/gluconeogenesis in Bacteroides oleiciplenus YIT 12058
Subsystem of AGORA 1.03 Bacteroides oleiciplenus YIT 12058, a genome-scale metabolic model of Bacteroides oleiciplenus YIT 12058. It holds 30 reactions and 48 genes.

1. 6-phospho-beta-glucosidase (6PHBG), EC 3.2.1.86
   H2O + Salicin 6-phosphate → 2-(Hydroxymethyl)phenol + D-Glucose 6-phosphate  (cytosol)

2. alpha-D-Glucose 6-phosphate ketol-isomerase (G6PI), EC 5.1.3.15, 5.3.1.9
   D-Glucose 6-phosphate ⇌ beta-D-glucose 6-phosphate  (cytosol)
   Genes: g.27474.CDS.3542

3. beta-D-Glucose 6-phosphate ketol-isomerase (G6PI3), EC 5.3.1.9
   beta-D-glucose 6-phosphate ⇌ D-Fructose 6-phosphate  (cytosol)
   Genes: g.27474.CDS.3542

4. Phosphofructokinase (PFK), EC 2.7.1.11
   ATP + D-Fructose 6-phosphate → ADP + D-Fructose 1,6-bisphosphate + H+  (cytosol)
   Genes: 742727.4.peg.1161 or 742727.4.peg.2205 or 742727.4.peg.3249

5. Fructose-Bisphosphate Aldolase (FBA), EC 4.1.2.13
   D-Fructose 1,6-bisphosphate ⇌ Dihydroxyacetone phosphate + Glyceraldehyde 3-phosphate  (cytosol)
   Genes: 742727.4.peg.1052 or 742727.4.peg.1157 or 742727.4.peg.1407

6. Triose-Phosphate Isomerase (TPI), EC 5.3.1.1
   Dihydroxyacetone phosphate ⇌ Glyceraldehyde 3-phosphate  (cytosol)
   Genes: 742727.4.peg.2987

7. Glyceraldehyde-3-Phosphate Dehydrogenase (GAPD), EC 1.2.1.12, 1.2.1.59
   Glyceraldehyde 3-phosphate + NAD+ + phosphate ⇌ 3-Phospho-D-glyceroyl phosphate + H+ + NADH  (cytosol)
   Genes: 742727.4.peg.1621

8. Diphosphoglyceromutase (DPGM), EC 5.4.2.4
   3-Phospho-D-glyceroyl phosphate ⇌ 2,3-bisphosphonato-D-glycerate(5-) + H+  (cytosol)
   Genes: g.27474.CDS.3432

9. Phosphoglycerate Kinase (PGK), EC 2.7.2.3
   3-Phospho-D-glycerate + ATP ⇌ 3-Phospho-D-glyceroyl phosphate + ADP  (cytosol)
   Genes: 742727.4.peg.4063

10. Fructose-Bisphosphatase (FBP), EC 3.1.3.11
   D-Fructose 1,6-bisphosphate + H2O → D-Fructose 6-phosphate + phosphate  (cytosol)
   Genes: 742727.4.peg.1006

11. Pyrophosphate--fructose 6-phosphate 1-phosphotransferase, beta subunit (EC 2.7.1.90) (PFK(ppi))
   D-Fructose 6-phosphate + Diphosphate → D-Fructose 1,6-bisphosphate + H+ + phosphate  (cytosol)
   Genes: 742727.4.peg.3742

12. Glucose-6-Phosphate Isomerase (PGI), EC 5.3.1.9
   D-Glucose 6-phosphate ⇌ D-Fructose 6-phosphate  (cytosol)
   Genes: 742727.4.peg.3193

13. phosphoglucomutase (PGMT2)
   beta D-Glucose 1-phosphate ⇌ beta-D-glucose 6-phosphate  (cytosol)
   Genes: g.27474.CDS.3186 or g.27474.CDS.3186

14. Phosphoglucomutase (PGMT), EC 5.4.2.2, 5.4.2.5, 5.4.2.8
   D-Glucose 1-phosphate ⇌ D-Glucose 6-phosphate  (cytosol)
   Genes: g.27474.CDS.4073 or g.27474.CDS.3186

15. Acetyl Coenzyme A Synthetase (ACS), EC 6.2.1.1
   acetate + ATP + CoA → Acetyl-CoA + AMP + Diphosphate  (cytosol)
   Genes: 742727.4.peg.4688

16. pyruvate dehydrogenase (dihydrolipoamide) reversible (PDHbr), EC 2.3.1.12, 2.3.1.168
   S-Acetyldihydrolipoamide + CoA ⇌ Acetyl-CoA + dihydrolipoamide  (cytosol)
   Genes: g.27474.CDS.4041

17. pyruvate dehydrogenase (dihydrolipoamide dehydrogenase) (PDHc)
   dihydrolipoamide + NAD+ → H+ + lipoamide + NADH  (cytosol)
   Genes: g.27474.CDS.2053 or g.27474.CDS.4820 or (g.27474.CDS.3586 or g.27474.CDS.759)

18. pyruvate dehydrogenase (lipoamide) (PDHa), EC 1.2.4.1
   H+ + lipoamide + pyruvate → S-Acetyldihydrolipoamide + CO2  (cytosol)

19. alcohol dehydrogenase (ethanol) (ALCD2x), EC 1.1.1.1, 1.1.1.71
   ethanol + NAD+ ⇌ acetaldehyde + H+ + NADH  (cytosol)
   Genes: (g.27474.CDS.5004 or g.27474.CDS.2388) or (g.27474.CDS.5004 or g.27474.CDS.2388)

20. Enolase (ENO), EC 4.2.1.11
   D-Glycerate 2-phosphate ⇌ H2O + Phosphoenolpyruvate  (cytosol)
   Genes: 742727.4.peg.1433 or 742727.4.peg.5072

21. Pyruvate Kinase (PYK), EC 2.7.1.40
   ADP + H+ + Phosphoenolpyruvate → ATP + pyruvate  (cytosol)
   Genes: g.27474.CDS.2916

22. Pyruvate,phosphate dikinase. (PPDK), EC 2.7.9.1
   ATP + phosphate + pyruvate → AMP + H+ + Phosphoenolpyruvate + Diphosphate  (cytosol)
   Genes: g.27474.CDS.385

23. phosphoenolpyruvate synthase (PPS), EC 2.7.9.2
   ATP + H2O + pyruvate → AMP + 2 H+ + Phosphoenolpyruvate + phosphate  (cytosol)
   Genes: g.27474.CDS.3272

24. fructose-1-phosphate kinase (FRUK), EC 2.7.1.56
   ATP + D-Fructose 1-phosphate → ADP + D-Fructose 1,6-bisphosphate + H+  (cytosol)
   Genes: g.27474.CDS.3580

25. aldose 1-epimerase (glucose), reversible (GALM1r)
   beta D-glucose ⇌ D-glucose  (cytosol)
   Genes: g.27474.CDS.3168 or g.27474.CDS.3882 or g.27474.CDS.2206 or g.27474.CDS.2529 or g.27474.CDS.2355

26. Hexokinase (D-Glucose:ATP) (HEX1), EC 2.7.1.1, 2.7.1.2
   ATP + D-glucose → ADP + D-Glucose 6-phosphate + H+  (cytosol)
   Genes: 742727.4.peg.1866 or 742727.4.peg.3379 or 742727.4.peg.4252

27. ATPD-glucose 6-phosphotransferase (HEXb)
   ATP + beta D-glucose → ADP + beta-D-glucose 6-phosphate + H+  (cytosol)
   Genes: g.27474.CDS.1703 or g.27474.CDS.4682 or g.27474.CDS.3095

28. Phosphoenolpyruvate Carboxykinase (GTP) (PEPCK)
   GTP + Oxaloacetate → CO2 + GDP + Phosphoenolpyruvate  (cytosol)
   Genes: g.27474.CDS.4722

29. Phosphofructokinase (PFK_2), EC 2.7.1.11, 2.7.1.144, 2.7.1.56
   ATP + D-Tagatose 6-phosphate → ADP + H+ + D-Tagatose 1,6-biphosphate  (cytosol)
   Genes: (g.27474.CDS.3792 or g.27474.CDS.2663 or g.27474.CDS.1591) or g.27474.CDS.3580

30. Phosphoglycerate Mutase (PGM), EC 5.4.2.1, 5.4.2.11, 5.4.2.12
   D-Glycerate 2-phosphate ⇌ 3-Phospho-D-glycerate  (cytosol)
   Genes: 742727.4.peg.1158 or 742727.4.peg.19 or 742727.4.peg.2130